De Novo Triacylglycerol Biosynthesis TG(22:0/13:0/18:0) (SMP0101112, PW102152)

Organism: Mus musculus
Category: Metabolic
Propagated by homology from PW027383

Description:
A triglyceride (TG, triacylglycerol, TAG, or triacylglyceride) is an ester derived from glycerol and three fatty acids. Triglycerides are the main constituents of body fat in humans and other animals, as well as vegetable fat. They are also present in the blood to enable the bidirectional transference of adipose fat and blood glucose from the liver, and are a major component of human skin oils (Wikipedia). De novo biosynthesis of triglycerides is also known as the phosphatidic acid pathway, and it is mainly associated with the liver and adipose tissue. All membrane-localized enzymes are coloured dark green in the image. First, dihydroxyacetone phosphate (or glycerone phosphate) from glycolysis is used by the cytosolic enzyme glycerol-3-phosphate dehydrogenase [NAD(+)] to synthesize sn-glycerol 3-phosphate. Second, the mitochondrial outer membrane enzyme glycerol-3-phosphate acyltransferase esterifies an acyl-group to the sn-1 position of sn-glycerol 3-phosphate to form 1-acyl-sn-glycerol 3-phosphate (lysophosphatidic acid or LPA). The next three steps are localized to the endoplasmic reticulum membrane. The enzyme 1-acyl-sn-glycerol-3-phosphate acyltransferase converts LPA into phosphatidic acid (1,2-diacyl-sn-glycerol 3-phosphate) by esterifying an acyl-group to the sn-2 position of the glycerol backbone. Next, magnesium-dependent phosphatidate phosphatase catalyzes the conversion of phosphatidic acid into diacylglycerol. Last, the enzyme diacylglycerol O-acyltransferase synthesizes triacylglycerol from diacylglycerol and a fatty acyl-CoA.

Reactions:
1. NADH + Dihydroxyacetone phosphate + Hydrogen Ion => NAD + Glycerol 3-phosphate; catalysed by Glycerol-3-phosphate dehydrogenase [NAD(+)], cytoplasmic (Gpd1)
2. Docosanoyl-CoA + Glycerol 3-phosphate => Coenzyme A + LPA(22:0/0:0); catalysed by Glycerol-3-phosphate acyltransferase 1, mitochondrial (Gpam)
3. Transport: LPA(22:0/0:0) [Mitochondrial Outer Membrane] => LPA(22:0/0:0) [Endoplasmic Reticulum Membrane]
4. Tridecanoyl-CoA + LPA(22:0/0:0) => Coenzyme A + PA(22:0/13:0); catalysed by 1-acyl-sn-glycerol-3-phosphate acyltransferase beta (Agpat2)
5. PA(22:0/13:0) + Water => Phosphate + DG(22:0/13:0/0:0); catalysed by Phosphatidate phosphatase LPIN1 (Lpin1)
6. Stearoyl-CoA + DG(22:0/13:0/0:0) => Coenzyme A + TG(22:0/13:0/18:0); catalysed by Diacylglycerol O-acyltransferase 1 (Dgat1)

Linked pathways:
Glycolysis via Dihydroxyacetone phosphate

Proteins:
Diacylglycerol O-acyltransferase 1 (Dgat1, Q9Z2A7); Glycerol-3-phosphate acyltransferase 1, mitochondrial (Gpam, Q61586); Phosphatidate phosphatase LPIN1 (Lpin1, Q91ZP3); 1-acyl-sn-glycerol-3-phosphate acyltransferase beta (Agpat2, Q8K3K7); Glycerol-3-phosphate dehydrogenase [NAD(+)], cytoplasmic (Gpd1, P13707)

Metabolites:
Coenzyme A; DG(22:0/13:0/0:0); Dihydroxyacetone phosphate; Docosanoyl-CoA; Glycerol 3-phosphate; Hydrogen Ion; LPA(22:0/0:0); NAD; NADH; PA(22:0/13:0); Phosphate; Stearoyl-CoA; TG(22:0/13:0/18:0); Tridecanoyl-CoA; Water

References:
PMID 8944226